One subsystem of AGORA2 Escherichia coli 3431, a genome-scale metabolic model of Escherichia coli 3431, version 2.01: 13 reactions and 11 genes.

1. ATP:Pantothenate 4-Phosphotransferase, EC 2.7.1.33
   ATP + pantetheine ⇌ ADP + proton + Pantetheine 4-phosphate  (cytosol)
   Genes: 670892.3.2245_7.peg

2. Phosphopantetheine Adenylyltransferase (Ec 2.7.7.3)
   ATP + proton + Pantetheine 4-phosphate → Dephospho-CoA + Diphosphate  (cytosol)
   Genes: 670892.3.1251_15.peg

3. Dephospho Coenzyme A Kinase, EC 2.7.1.24
   ATP + Dephospho-CoA → ADP + Coenzyme A + proton  (cytosol)
   Genes: 670892.3.3612_12.peg

4. 2 dehydropantoate formaldehyde lyase 3 methyl 2 oxobutanoate forming
   2-Dehydropantoate ⇌ 3-methyl-2-oxobutanoate + formaldehyde  (cytosol)
   Genes: EC3431_RS13460

5. 3-methyl-2-oxobutanoate hydroxymethyltransferase, EC 2.1.2.11
   3-methyl-2-oxobutanoate + Water + 5,10-Methylenetetrahydrofolate → 2-Dehydropantoate + 5,6,7,8-Tetrahydrofolate  (cytosol)
   Genes: 670892.3.3579.peg

6. 2-dehydropantoate 2-reductase, EC 1.1.1.169
   2-Dehydropantoate + proton + Nicotinamide adenine dinucleotide phosphate - reduced → Nicotinamide adenine dinucleotide phosphate + (R)-Pantoate  (cytosol)
   Genes: 670892.3.3258.peg

7. pantothenate synthase, EC 6.3.2.1
   beta-alanine + ATP + (R)-Pantoate → AMP + proton + (R)-Pantothenate + Diphosphate  (cytosol)
   Genes: 670892.3.3580.peg

8. Pantothenate Kinase, EC 2.7.1.33
   ATP + (R)-Pantothenate → D-4-Phosphopantothenate + ADP + proton  (cytosol)
   Genes: 670892.3.2245_7.peg

9. Phosphopantothenate-Cysteine Ligase, EC 6.3.2.-, 6.3.2.5
   D-4-Phosphopantothenate + ATP + L-cysteine → N-((R)-4-Phosphopantothenoyl)-L-cysteine + AMP + proton + Diphosphate  (cytosol)
   Genes: EC3431_RS17225

10. Phosphopantothenoylcysteine Decarboxylase, EC 4.1.1.36
   N-((R)-4-Phosphopantothenoyl)-L-cysteine + proton → Carbon dioxide + Pantetheine 4-phosphate  (cytosol)
   Genes: 670892.3.1246.peg

11. (R)-4-Phosphopantothenate:L-Cysteine Ligase Ec:6.3.2.5
   D-4-Phosphopantothenate + CTP + L-cysteine → N-((R)-4-Phosphopantothenoyl)-L-cysteine + CMP + proton + Diphosphate  (cytosol)
   Genes: 670892.3.1246.peg

12. acyl-carrier protein synthase, EC 2.7.8.7
   apoprotein + Coenzyme A → acyl carrier protein + proton + adenosine 3,5-bismonophosphate(4-)  (cytosol)
   Genes: EC3431_RS03460

13. [acyl-carrier-protein] phosphodiesterase, EC 3.1.4.14
   acyl carrier protein + Water → apoprotein + proton + Pantetheine 4-phosphate  (cytosol)
   Genes: EC3431_RS09010

Subsystem: CoA synthesis